One subsystem of allOutput (diCenzo-GC/Rhizobium_review_article), a genome-scale metabolic model of an organism or community that the file does not name: 8 reactions and 7 genes.
The model file names no subsystems; reactions are grouped by the subsystem or pathway that their identifiers have in BiGG, VMH, KEGG or MetaCyc, so a group may be only a fragment of its pathway.

- 2,3-Dihydroxy-isovalerate => H2O + 3-Methyl-2-oxobutanoate in the cytosol. 2,3-Dihydroxy-3-methylbutanoate hydro-lyase (EC 4.2.1.9), encoded by smc04045. PROTEIN_ASSOCIATION:IlvD2;KEGG_RID:R04441;PROTEIN_CLASS:4.2.1.9;SUPPORT_LEVEL:Experimental;REFERENCES:de las Nieves Peltzer et al 2008; This study
- H2O + 3-Methyl-2-oxobutanoate + 5-10-Methylenetetrahydrofolate <=> Tetrahydrofolate + 2-Dehydropantoate in the cytosol. 3-methyl-2-oxobutanoate hydroxymethyltransferase (EC 2.1.2.11), encoded by smc01881. PROTEIN_ASSOCIATION:PanB;KEGG_RID:R01226;PROTEIN_CLASS:2.1.2.11;SUPPORT_LEVEL:Experimental;REFERENCES:This study
- NADP + Pantoate <=> NADPH + H+ + 2-Dehydropantoate in the cytosol. 2-ketopantoic acid reductase (EC 1.1.1.169), encoded by smc04346. PROTEIN_ASSOCIATION:IlvC;KEGG_RID:R02472;PROTEIN_CLASS:1.1.1.169;SUPPORT_LEVEL:Predicted;REFERENCES:;In some organisms, like C. glutamicum (Merkamm et al 2003), this reaction is only catalyzed by IlvC.  As there does not appear to be a PanE enzyme encoded by S. meliloti, we predicted IlvC has this activity in S. meliloti.  However, our data is unconsistent with this hypothesis (Figure S14), and therefore the gene encoding the enzyme catalyzing this reaction remains unknown.
- ATP + PAN <=> ADP + 4-phosphopantothenate in the cytosol. Type I pantothenate kinase (EC 2.7.1.33), encoded by smc02567. PROTEIN_ASSOCIATION:CoaA;KEGG_RID:R03018;PROTEIN_CLASS:2.7.1.33;SUPPORT_LEVEL:Experimental;REFERENCES:This study
- CTP + L-Cysteine + 4-phosphopantothenate => PPi + CMP + (R)-4'-Phosphopantothenoyl-L-cysteine in the cytosol. phosphopantothenate-cysteine ligase (EC 6.3.2.5), encoded by smc01161. PROTEIN_ASSOCIATION:Dfp;KEGG_RID:R04231;PROTEIN_CLASS:6.3.2.5;SUPPORT_LEVEL:Experimental;REFERENCES:This study
- H+ + (R)-4'-Phosphopantothenoyl-L-cysteine => CO2 + Phosphopantetheine in the cytosol. Phosphopantothenoylcysteine decarboxylase (EC 4.1.1.36), encoded by smc01161. PROTEIN_ASSOCIATION:Dfp;KEGG_RID:R03269;PROTEIN_CLASS:4.1.1.36;SUPPORT_LEVEL:Experimental;REFERENCES:This study
- ATP + Phosphopantetheine <=> PPi + Dephospho-CoA in the cytosol. Pantetheine-phosphate adenylyltransferase (EC 2.7.7.3), encoded by smc01209. PROTEIN_ASSOCIATION:CoaD;KEGG_RID:R03035;PROTEIN_CLASS:2.7.7.3;SUPPORT_LEVEL:Experimental;REFERENCES:This study
- ATP + Dephospho-CoA => ADP + CoA in the cytosol. Dephospho-CoA kinase (EC 2.7.1.24), encoded by smc02790. PROTEIN_ASSOCIATION:CoaE;KEGG_RID:R00130;PROTEIN_CLASS:2.7.1.24;SUPPORT_LEVEL:Experimental;REFERENCES:This study

Subsystem: Pantothenate and CoA biosynthesis